# Cardiolipin Biosynthesis CL(18:4(6Z,9Z,12Z,15Z)/14:0/20:2(11Z,14Z)/18:0) (SMP0218952)

Organism: Homo sapiens
Category: Metabolite Pathway / Metabolic

## Summary
Cardiolipin (CL) is an important component of the inner mitochondrial membrane where it constitutes about 20% of the total lipid composition. It is essential for the optimal function of numerous enzymes that are involved in mitochondrial energy metabolism (Wikipedia). Cardiolipin biosynthesis occurs mainly in the mitochondria, but there also exists an alternative synthesis route for CDP-diacylglycerol that takes place in the endoplasmic reticulum. This second route may supplement this pathway. All membrane-localized enzymes are coloured dark green in the image. First, dihydroxyacetone phosphate (or glycerone phosphate) from glycolysis is used by the cytosolic enzyme glycerol-3-phosphate dehydrogenase [NAD(+)] to synthesize sn-glycerol 3-phosphate. Second, the mitochondrial outer membrane enzyme glycerol-3-phosphate acyltransferase esterifies an acyl-group to the sn-1 position of sn-glycerol 3-phosphate to form 1-acyl-sn-glycerol 3-phosphate (lysophosphatidic acid or LPA). Third, the enzyme 1-acyl-sn-glycerol-3-phosphate acyltransferase converts LPA into phosphatidic acid (PA or 1,2-diacyl-sn-glycerol 3-phosphate) by esterifying an acyl-group to the sn-2 position of the glycerol backbone. PA is then transferred to the inner mitochondrial membrane to continue cardiolipin synthesis. Fourth, magnesium-dependent phosphatidate cytidylyltransferase catalyzes the conversion of PA into CDP-diacylglycerol. Fifth, CDP-diacylglycerol--glycerol-3-phosphate 3-phosphatidyltransferase synthesizes phosphatidylglycerophosphate (PGP). Sixth, phosphatidylglycerophosphatase and protein-tyrosine phosphatase dephosphorylates PGP to form phosphatidylglycerol (PG). Last, cardiolipin synthase catalyzes the synthesis of cardiolipin by transferring a phosphatidyl group from a second CDP-diacylglycerol to PG. It requires a divalent metal cation cofactor.

## Proteins
Glycerol-3-phosphate dehydrogenase [NAD(+)], cytoplasmic (GPD1, P21695); 1-Acyl-sn-glycerol-3-phosphate acyltransferase epsilon (AGPAT5, Q9NUQ2); Phosphatidate cytidylyltransferase 2 (CDS2, O95674); CDP-diacylglycerol--glycerol-3-phosphate 3-phosphatidyltransferase, mitochondrial (PGS1, Q32NB8); Phosphatidylglycerophosphatase and protein-tyrosine phosphatase 1 (PTPMT1, Q8WUK0); Cardiolipin synthase (CRLS1, Q9UJA2); Glycerol-3-phosphate acyltransferase

## Genes in the diagram
GPAM

## Metabolites
Coenzyme A; Cytidine monophosphate; Cytidine triphosphate; Dihydroxyacetone phosphate; Glycerol 3-phosphate; Hydrogen Ion; LysoPA(18:4(6Z,9Z,12Z,15Z)/0:0); NAD; NADH; PA(18:4(6Z,9Z,12Z,15Z)/14:0); PG(16:0/16:0); Phosphate; Pyrophosphate; Stearidonoyl-CoA; Tetradecanoyl-CoA ; Water

## Reactions among these elements
1. Dihydroxyacetone phosphate + NADH => Glycerol 3-phosphate + NAD; catalyst: Glycerol-3-phosphate dehydrogenase [NAD(+)], cytoplasmic (GPD1)
2. Stearidonoyl-CoA + Glycerol 3-phosphate => Coenzyme A + LysoPA(18:4(6Z,9Z,12Z,15Z)/0:0); catalyst: Glycerol-3-phosphate acyltransferase (GPAM)

## References
PMID 16678169, PMID 21173190, PMID 22409430, PMID 18238778, PMID 16460752, PMID 24549054, PMID 7772607, PMID 14702039, PMID 17974005